One subsystem of Gut microbiome atlas model msp_0882c, a genome-scale metabolic model of Candidatus Gastranaerophilus phascolarctosicola (metagenomic species pangenome msp_0882c): 9 reactions.
The model file names no subsystems; reactions are grouped by the subsystem or pathway that their identifiers have in BiGG, VMH, KEGG or MetaCyc, so a group may be only a fragment of its pathway.

1. ATP:pyruvate,orthophosphate phosphotransferase, EC 2.7.9.1
   PPi + AMP + Phosphoenolpyruvate → ATP + Phosphate + Pyruvate + H+  (cytosol)

2. Acetyl-CoA:formate C-acetyltransferase, EC 2.3.1.54
   CoA + Pyruvate → Acetyl-CoA + Formate  (cytosol)

3. (S)-Malate:NADP+ oxidoreductase(oxaloacetate-decarboxylating), EC 1.1.1.38, 1.1.1.39, 1.1.1.40, 4.1.1.3
   NAD + L-Malate ⇌ NADH + CO2 + Pyruvate  (cytosol)

4. (S)-Malate:NADP+ oxidoreductase(oxaloacetate-decarboxylating), EC 1.1.1.38, 1.1.1.39, 1.1.1.40, 4.1.1.3
   NADP + L-Malate ⇌ NADPH + CO2 + Pyruvate  (cytosol)

5. (R)-Lactate:NAD+ oxidoreductase, EC 1.1.1.28
   NADH + Pyruvate + H+ → NAD + D-Lactate  (cytosol)

6. Oxaloacetate carboxy-lyase, EC 4.1.1.3
   Oxaloacetate + H+ → CO2 + Pyruvate  (cytosol)

7. S-(2-Hydroxyacyl)glutathione hydrolase, EC 3.1.2.6
   H2O + (R)-S-Lactoylglutathione → GSH + H+ + D-Lactate  (cytosol)

8. NTP:pyruvate O2-phosphotransferase, EC 2.7.1.40
   Phosphoenolpyruvate + NDP → Pyruvate + NTP  (cytosol)

9. (R)-S-Lactoylglutathione methylglyoxal-lyase (isomerizing), EC 4.4.1.5
   (R)-S-Lactoylglutathione → GSH + 2-Oxopropanal  (cytosol)

Subsystem: Pyruvate metabolism